Oxidative Phosphorylation in an organism or community that the file does not name
Subsystem of SRR9205538.asm1 (Gibbons-Lab/2021_microbiome_course_data), a genome-scale metabolic model of an organism or community that the file does not name. It holds 23 reactions and 26 genes.
The model file names no subsystems; reactions are grouped by the subsystem or pathway that their identifiers have in BiGG, VMH, KEGG or MetaCyc, so a group may be only a fragment of its pathway.

reaction | equation | compartment | EC | gene rule | PMID
CA2abc: Calcium transport via ABC system | ATP [cytosol] + Calcium [extracellular space] + H2O [cytosol] => ADP [cytosol] + Calcium [cytosol] + H+ [cytosol] + Phosphate [cytosol] | several | 3.6.3.8 | k141_35_214 | -
CYTBD: Cytochrome oxidase bd (ubiquinol-8: 2 protons) | 2 H+ [cytosol] + 0.5 O2 [cytosol] + Ubiquinol-8 [cytosol] => H2O [cytosol] + 2 H+ [extracellular space] + Ubiquinone-8 [cytosol] | several | - | k141_27_70 or k141_35_145 | -
CYTBDpp: Cytochrome oxidase bd (ubiquinol-8: 2 protons) (periplasm) | 2 H+ [cytosol] + 0.5 O2 [cytosol] + Ubiquinol-8 [cytosol] => H2O [cytosol] + 2 H+ [periplasm] + Ubiquinone-8 [cytosol] | several | - | k141_35_145 or (k141_35_145 and k141_35_146) | -
G3PD5: Glycerol-3-phosphate dehydrogenase (ubiquinone-8) | Glycerol 3-phosphate + Ubiquinone-8 => Dihydroxyacetone phosphate + Ubiquinol-8 | cytosol | - | k141_49_69 | -
HYD1pp: Hydrogenase (ubiquinone-8: 2 protons) (periplasm) | Hydrogen [cytosol] + 2 H+ [cytosol] + Ubiquinone-8 [cytosol] => 2 H+ [periplasm] + Ubiquinol-8 [cytosol] | several | - | k141_57_458 | -
L_LACD2: L-Lactate dehydrogenase (ubiquinone) | L-Lactate + Ubiquinone-8 => Pyruvate + Ubiquinol-8 | cytosol | 1.1.2.3 | k141_18_5 and k141_18_6 | -
NADH16pp: NADH dehydrogenase (ubiquinone-8 & 3 protons) (periplasm) | 4 H+ [cytosol] + Nicotinamide adenine dinucleotide - reduced [cytosol] + Ubiquinone-8 [cytosol] => 3 H+ [periplasm] + Nicotinamide adenine dinucleotide [cytosol] + Ubiquinol-8 [cytosol] | several | 1.6.5.3 | (k141_57_457 and k141_57_458 and k141_57_460 and k141_57_463 and k141_57_464 and k141_57_466) or (k141_57_457 and k141_57_458 and k141_57_459 and k141_57_460 and k141_57_462 and k141_57_463 and k141_57_464) or (k141_57_457 and k141_57_458 and k141_57_459 and k141_57_460 and k141_57_462 and k141_57_463 and k141_57_464 and k141_57_466) | -
NADH5: NADH dehydrogenase (ubiquinone-8 ) | H+ + Nicotinamide adenine dinucleotide - reduced + Ubiquinone-8 => Nicotinamide adenine dinucleotide + Ubiquinol-8 | cytosol | - | k141_57_466 or (k141_57_458 and k141_57_459 and k141_57_460 and k141_57_462 and k141_57_463 and k141_57_464 and k141_57_465) | -
NADTRHD: NAD transhydrogenase | Nicotinamide adenine dinucleotide + Nicotinamide adenine dinucleotide phosphate - reduced => Nicotinamide adenine dinucleotide - reduced + Nicotinamide adenine dinucleotide phosphate | cytosol | 1.6.1.1, 1.6.1.2, 1.6.1.3 | k141_63_228 | -
QMO2: Quinol monooxygenase (Ubiquinol-8) | 2 O2 + Ubiquinol-8 => 2 H+ + 2 Superoxide anion + Ubiquinone-8 | cytosol | - | - | -
SUCD4: Succinate dehyrdogenase | Flavin adenine dinucleotide reduced + Ubiquinone-8 => Flavin adenine dinucleotide oxidized + Ubiquinol-8 | cytosol | - | k141_27_155 | -
SUCDi: Succinate dehydrogenase (irreversible) | Ubiquinone-8 + Succinate => Fumarate + Ubiquinol-8 | cytosol | - | k141_57_376 or (k141_35_106 and k141_57_376) | -
THD2pp: NAD(P) transhydrogenase (periplasm) | 2 H+ [periplasm] + Nicotinamide adenine dinucleotide - reduced [cytosol] + Nicotinamide adenine dinucleotide phosphate [cytosol] => 2 H+ [cytosol] + Nicotinamide adenine dinucleotide [cytosol] + Nicotinamide adenine dinucleotide phosphate - reduced [cytosol] | several | 1.6.1.1 | k141_63_228 | -
TRDR: Thioredoxin reductase (NADPH) | H+ + Nicotinamide adenine dinucleotide phosphate - reduced + Oxidized thioredoxin => Nicotinamide adenine dinucleotide phosphate + Reduced thioredoxin | cytosol | 1.6.4.5, 1.8.1.9 | k141_27_197 or k141_57_120 or k141_57_337 or k141_63_36 or (k141_57_337 and k141_63_36) | -
CYTBD2pp: Cytochrome oxidase bd (menaquinol-8: 2 protons) (periplasm) | 2 H+ [cytosol] + Menaquinol 8 [cytosol] + 0.5 O2 [cytosol] => H2O [cytosol] + 2 H+ [periplasm] + Menaquinone 8 [cytosol] | several | - | (k141_35_145 and k141_35_146) or (k141_35_145 and k141_35_146 and k141_49_153) | -
G3PD6: Glycerol-3-phosphate dehydrogenase (menaquinone-8) | Glycerol 3-phosphate + Menaquinone 8 => Dihydroxyacetone phosphate + Menaquinol 8 | cytosol | - | k141_49_69 | -
L_LACD3: L-Lactate dehydrogenase (menaquinone) | L-Lactate + Menaquinone 8 => Menaquinol 8 + Pyruvate | cytosol | 1.1.2.3 | k141_18_5 and k141_18_6 | -
NADH10: NADH dehydrogenase (menaquinone-8 & 0 protons) | H+ + Menaquinone 8 + Nicotinamide adenine dinucleotide - reduced => Menaquinol 8 + Nicotinamide adenine dinucleotide | cytosol | - | (k141_57_457 and k141_57_458 and k141_57_459 and k141_57_460 and k141_57_464) or (k141_57_458 and k141_57_459 and k141_57_460 and k141_57_462 and k141_57_463 and k141_57_464 and k141_57_465) | -
NADH17pp: NADH dehydrogenase (menaquinone-8 & 3 protons) (periplasm) | 4 H+ [cytosol] + Menaquinone 8 [cytosol] + Nicotinamide adenine dinucleotide - reduced [cytosol] => 3 H+ [periplasm] + Menaquinol 8 [cytosol] + Nicotinamide adenine dinucleotide [cytosol] | several | 1.6.5.3 | (k141_57_457 and k141_57_458 and k141_57_459 and k141_57_460 and k141_57_462 and k141_57_463 and k141_57_464) or (k141_57_457 and k141_57_458 and k141_57_459 and k141_57_460 and k141_57_462 and k141_57_463 and k141_57_464 and k141_57_466) | -
NADPHQR3: NADPH Quinone Reductase (Menaquinone-8) | H+ + Menaquinone 8 + Nicotinamide adenine dinucleotide phosphate - reduced => Menaquinol 8 + Nicotinamide adenine dinucleotide phosphate | cytosol | - | k141_10_8 | -
NADH18pp: NADH dehydrogenase (demethylmenaquinone-8 & 3 protons) (periplasm) | 2-Demethylmenaquinone 8 [cytosol] + 4 H+ [cytosol] + Nicotinamide adenine dinucleotide - reduced [cytosol] => 2-Demethylmenaquinol 8 [cytosol] + 3 H+ [periplasm] + Nicotinamide adenine dinucleotide [cytosol] | several | 1.6.5.3 | (k141_57_457 and k141_57_458 and k141_57_459 and k141_57_460 and k141_57_462 and k141_57_463 and k141_57_464) or (k141_57_457 and k141_57_458 and k141_57_459 and k141_57_460 and k141_57_462 and k141_57_463 and k141_57_464 and k141_57_466) | -
TETDHpp2: Tetrathionate Dehydrogenase Demethylmenaquinol 8 periplasm | 2-Demethylmenaquinol 8 [cytosol] + Tetrathionate [periplasm] => 2-Demethylmenaquinone 8 [cytosol] + 2 H+ [periplasm] + 2 Thiosulfate [periplasm] | several | - | - | -
NADH9: NADH dehydrogenase (demethylmenaquinone-8 & 0 protons) | 2-Demethylmenaquinone 8 + H+ + Nicotinamide adenine dinucleotide - reduced => 2-Demethylmenaquinol 8 + Nicotinamide adenine dinucleotide | cytosol | - | (k141_57_457 and k141_57_458 and k141_57_459 and k141_57_460 and k141_57_464) or (k141_57_458 and k141_57_459 and k141_57_460 and k141_57_462 and k141_57_463 and k141_57_464 and k141_57_465) | -